One subsystem of iYL1228 strain model KP9723, a genome-scale metabolic model of Klebsiella pneumoniae strain KP9723: 8 reactions and 10 genes.

- L-Alanine <=> D-Alanine in the cytosol. Alanine racemase (EC 5.1.1.1), encoded by alr [KPN_04440] or alr [KPN_02308].
- L-Asparagine + H2O => L-Aspartate + Ammonium in the periplasm. L-asparaginase (EC 3.5.1.1, 3.5.1.38, 3.5.5.4), encoded by KPN_01165.
- 3-Methyl-2-oxobutanoate + L-Alanine => Pyruvate + L-Valine in the cytosol. Valine-pyruvate aminotransferase (EC 2.6.1.66), encoded by avtA [KPN_03936].
- L-Asparagine + H2O => L-Aspartate + Ammonium in the cytosol. L-asparaginase (EC 3.5.1.1, 3.5.1.38, 3.5.5.4), encoded by ansA [KPN_01203] or ybiK [KPN_00861].
- L-Aspartate + ATP C10H12N5O13P3 + L-Glutamine + H2O => AMP C10H12N5O7P + L-Asparagine + L-Glutamate + H+ + Diphosphate in the cytosol. Asparagine synthase (glutamine-hydrolysing) (EC 6.3.5.4), encoded by asnB [KPN_00695].
- 2-Oxoglutarate + L-Aspartate <=> L-Glutamate + Oxaloacetate in the cytosol. Aspartate transaminase (EC 2.6.1.1), encoded by ybdL [KPN_00645] or aspC [KPN_00955].
- L-Aspartate + ATP C10H12N5O13P3 + Ammonium => AMP C10H12N5O7P + L-Asparagine + H+ + Diphosphate in the cytosol. Asparagine synthetase (EC 6.3.1.1, 6.3.5.4), encoded by asnA [KPN_04149].
- L-Aspartate => Fumarate + Ammonium in the cytosol. L-aspartase (EC 4.3.1.1), encoded by aspA [KPN_04529].

Subsystem: Alanine and Aspartate Metabolism